One subsystem of KBase model GCF_000258405.1, a genome-scale metabolic model of Ignavibacterium album JCM 16511: 18 reactions and 12 genes.
The model file names no subsystems; reactions are grouped by the subsystem or pathway that their identifiers have in BiGG, VMH, KEGG or MetaCyc, so a group may be only a fragment of its pathway.

1. phosphoenolpyruvate:D-arabinose-5-phosphate C-(1-carboxyvinyl)transferase (phosphate-hydrolysing, 2-carboxy-2-oxoethyl-forming), EC 2.5.1.55, 4.1.2.16
   H2O + Phosphoenolpyruvate + D-Arabinose5-phosphate => Phosphate + 3-Deoxy-D-manno-octulosonate8-phosphate  (cytosol)
   Genes: IALB_RS09435
   KEGG R03254

2. 3-Deoxy-D-manno-octulosonate-8-phosphate 8-phosphohydrolase, EC 3.1.3.45
   H2O + 3-Deoxy-D-manno-octulosonate8-phosphate => Phosphate + KDO  (cytosol)
   Genes: IALB_RS07535
   KEGG R03350

3. CTP:3-deoxy-D-manno-octulosonate cytidylyltransferase, EC 2.7.7.38
   CTP + KDO => PPi + H+ + CMP-KDO  (cytosol)
   Genes: IALB_RS10155
   KEGG R03351

4. CMP-3-deoxy-D-manno-oct-2-ulosonate:(KDO)-lipid IVA 3-deoxy-D-manno-oct-2-ulosonate transferase, EC 2.4.99.13
   CMP-KDO + KDO-lipid IV(A) <=> CMP + H+ + kdo2-lipid iva  (cytosol)
   Genes: IALB_RS13060
   KEGG R06285

5. Endotoxin Synthesis (lauroyl transferase), EC 2.3.1.-, 2.3.1.241
   kdo2-lipid iva + Dodecanoyl-ACP => Lauroyl-KDO2-lipid IV(A) + ACP  (cytosol)
   Genes: IALB_RS03785
   KEGG R05146

6. Endotoxin Synthesis (myristoyl transferase), EC 2.3.1.-
   Lauroyl-KDO2-lipid IV(A) + Myristoyl-ACP => kdo2-lipid a + ACP  (cytosol)
   KEGG R05075

7. CMP-3-deoxy-D-manno-oct-2-ulosonate:lipid IVA 3-deoxy-D-manno-oct-2-ulosonate transferase, EC 2.4.99.12
   CMP-KDO + Lipid IV(A) <=> CMP + H+ + KDO-lipid IV(A)  (cytosol)
   Genes: IALB_RS13060
   KEGG R04658

8. (R)-3-Hydroxytetradecanoly-[acyl-carrier-protein]:UDP-N-acetyl-glucosamine 3-O-(3-hydroxytetradecanoyl)transferase, EC 2.3.1.129
   UDP-N-acetylglucosamine + H+ + HMA => UDP-3-O-(beta-hydroxymyristoyl)-N-acetylglucosamine + ACP  (cytosol)
   Genes: IALB_RS02840
   KEGG R04567

9. UDP-3-O-[(3R)-3-hydroxymyristoyl]-N-acetylglucosamine amidohydrolase, EC 3.5.1.108
   H2O + UDP-3-O-(beta-hydroxymyristoyl)-N-acetylglucosamine => Acetate + UDP-3-O-(beta-hydroxymyristoyl)-D-glucosamine  (cytosol)
   KEGG R04587

10. (3R)-3-hydroxymyristoyl-[acyl-carrier protein]:UDP-3-O-[(3R)-3-hydroxymyristoyl]-alpha-D-glucosamine N-acetyltransferase, EC 2.3.1.191
   UDP-3-O-(beta-hydroxymyristoyl)-D-glucosamine + HMA => UDP-2,3-bis(3-hydroxytetradecanoyl)glucosamine + ACP  (cytosol)
   Genes: IALB_RS02450
   KEGG R04550

11. UDP-2,3-bis(3-hydroxytetradecanoyl)glucosamine:2,3-bis-(3-hydroxytetradecanoyl)-alpha-D-glucosaminyl-1-phosphate 2,3-bis(3-hydroxytetradecanoyl)-glucosaminyltransferase, EC 2.4.1.182
   UDP-2,3-bis(3-hydroxytetradecanoyl)glucosamine + Lipid X <=> UDP + Lipid A disaccharide  (cytosol)
   Genes: IALB_RS01685
   KEGG R04606

12. ATP:2,3,2',3'-tetrakis(3-hydroxytetradecanoyl)-D-glucosaminyl-beta-D-1,6-glucosaminyl-alpha-phosphate 4-O'-phosphotransferase, EC 2.7.1.130
   ATP + Lipid A disaccharide <=> ADP + H+ + Lipid IV(A)  (cytosol)
   Genes: IALB_RS01675
   KEGG R04657

13. UDP-2,3-bis[(3R)-3-hydroxymyristoyl]-alpha-D-glucosamine 2,3-bis[(3R)-3-hydroxymyristoyl]-beta-D-glucosaminyl 1-phosphate phosphohydrolase, EC 3.6.1.54
   H2O + UDP-2,3-bis(3-hydroxytetradecanoyl)glucosamine => 2 H+ + UMP + Lipid X  (cytosol)
   Genes: IALB_RS05790
   KEGG R04549

14. D-glycero-beta-D-manno-heptose-7-phosphate aldose-ketose-isomerase, EC 5.3.1.28
   Sedoheptulose7-phosphate => D-Glycero-D-manno-heptose7-phosphate  (cytosol)
   KEGG R09768

15. ATP:D-glycero-beta-D-manno-heptose 7-phosphate 1-phosphotransferase, EC 2.7.1.167
   ATP + D-Glycero-D-manno-heptose7-phosphate => ADP + H+ + D-Glycero-D-manno-heptose1-7-bisphosphate  (cytosol)
   KEGG R05646

16. D-glycero-beta-D-manno-heptose 1,7-bisphosphate 7-phosphohydrolase, EC 3.1.3.82
   H2O + D-Glycero-D-manno-heptose1-7-bisphosphate => Phosphate + D-Glycero-D-manno-heptose1-phosphate  (cytosol)
   Genes: IALB_RS07190
   KEGG R05647

17. ATP:D-glycero-beta-D-manno-heptose 1-phosphate adenylyltransferase, EC 2.7.7.70
   ATP + D-Glycero-D-manno-heptose1-phosphate => PPi + ADP-D-glycero-D-manno-heptose  (cytosol)
   KEGG R05644

18. ADP-D-glycero-D-manno-heptose 6-epimerase, EC 5.1.3.20
   ADP-D-glycero-D-manno-heptose <=> ADP-L-glycero-D-manno-heptose  (cytosol)
   Genes: IALB_RS15775
   KEGG R05176

Subsystem: Lipopolysaccharide biosynthesis